# Valine, leucine and isoleucine biosynthesis - Cutibacterium acnes TypeIA2 P.acn33
KEGG pathway paz00290
Organism: Cutibacterium acnes TypeIA2 P.acn33 (Prokaryotes > Bacteria > Actinomycetota > Cutibacterium)
The steps and any description are KEGG's general ones. This genome's genes are matched to them by orthology.
Class: Metabolism > Amino acid metabolism

## Valine/isoleucine biosynthesis, pyruvate => valine / 2-oxobutanoate => isoleucine (module M00019, partly present)
Step 1: Pyruvate => (S)-2-Acetolactate. (S)-2-Acetolactate + CO2 <=> 2 Pyruvate (R00226, EC 2.2.1.6). Catalysed by acetolactate synthase I/III small subunit: TIA2EST2_06760.
Step 2: (S)-2-Acetolactate <=> 3-Hydroxy-3-methyl-2-oxobutanoic acid (R05071, EC 1.1.1.86). Catalysed by ketol-acid reductoisomerase: TIA2EST2_06755.
Step 3: 3-Hydroxy-3-methyl-2-oxobutanoic acid <=> (R)-2,3-Dihydroxy-3-methylbutanoate. (R)-2,3-Dihydroxy-3-methylbutanoate + NADP+ <=> 3-Hydroxy-3-methyl-2-oxobutanoic acid + NADPH + H+ (R04440, EC 1.1.1.86). Catalysed by ketol-acid reductoisomerase: TIA2EST2_06755.
- Alternative to steps 2-3: (S)-2-Acetolactate => (R)-2,3-Dihydroxy-3-methylbutanoate. (R)-2,3-Dihydroxy-3-methylbutanoate + NADP+ <=> (S)-2-Acetolactate + NADPH + H+ (R04439, EC 1.1.1.86). Catalysed by ketol-acid reductoisomerase: TIA2EST2_06755.
Step 4: (R)-2,3-Dihydroxy-3-methylbutanoate => 3-Methyl-2-oxobutanoic acid. Reaction R04441. No gene is listed for this step.
Step 5: 3-Methyl-2-oxobutanoic acid => L-Valine. L-Valine + 2-Oxoglutarate <=> 3-Methyl-2-oxobutanoic acid + L-Glutamate (R01214, EC 2.6.1.42). Catalysed by branched-chain amino acid aminotransferase: TIA2EST2_06735.
Step 6: New starting compound: 2-Oxobutanoate => (S)-2-Aceto-2-hydroxybutanoate. Pyruvate + 2-Oxobutanoate <=> (S)-2-Aceto-2-hydroxybutanoate + CO2 (R08648, EC 2.2.1.6). Catalysed by acetolactate synthase I/III small subunit: TIA2EST2_06760.
Step 7: (S)-2-Aceto-2-hydroxybutanoate <=> (R)-3-Hydroxy-3-methyl-2-oxopentanoate (R05069, EC 1.1.1.86). Catalysed by ketol-acid reductoisomerase: TIA2EST2_06755.
Step 8: (R)-3-Hydroxy-3-methyl-2-oxopentanoate <=> (R)-2,3-Dihydroxy-3-methylpentanoate. (R)-2,3-Dihydroxy-3-methylpentanoate + NADP+ <=> (R)-3-Hydroxy-3-methyl-2-oxopentanoate + NADPH + H+ (R05068, EC 1.1.1.86). Catalysed by ketol-acid reductoisomerase: TIA2EST2_06755.
Step 9: (R)-2,3-Dihydroxy-3-methylpentanoate => (S)-3-Methyl-2-oxopentanoic acid. Reaction R05070. No gene is listed for this step.
Step 10: (S)-3-Methyl-2-oxopentanoic acid => L-Isoleucine. L-Isoleucine + 2-Oxoglutarate <=> (S)-3-Methyl-2-oxopentanoic acid + L-Glutamate (R02199, EC 2.6.1.42). Catalysed by branched-chain amino acid aminotransferase: TIA2EST2_06735.

## Further reactions
- (R)-2-Methylmalate => 2-Methylmaleate. (R)-2-Methylmalate <=> 2-Methylmaleate + H2O (R03896, EC 4.2.1.35). Catalysed by 3-isopropylmalate/(R)-2-methylmalate dehydratase small subunit: TIA2EST2_06700.
- 2-Methylmaleate => D-erythro-3-Methylmalate. 2-Methylmaleate + H2O <=> D-erythro-3-Methylmalate (R03898, EC 4.2.1.35). Catalysed by 3-isopropylmalate/(R)-2-methylmalate dehydratase small subunit: TIA2EST2_06700.
- 3-Methyl-2-oxobutanoic acid + Acetyl-CoA => alpha-Isopropylmalate. alpha-Isopropylmalate + CoA <=> Acetyl-CoA + 3-Methyl-2-oxobutanoic acid + H2O (R01213, EC 2.3.3.13). Catalysed by 2-isopropylmalate synthase: TIA2EST2_04595.
- alpha-Isopropylmalate <=> 2-Isopropylmaleate. alpha-Isopropylmalate <=> 2-Isopropylmaleate + H2O (R03968, EC 4.2.1.33). Catalysed by 3-isopropylmalate/(R)-2-methylmalate dehydratase small subunit: TIA2EST2_06700.
- (2R,3S)-3-Isopropylmalate <=> 2-Isopropylmaleate. (2R,3S)-3-Isopropylmalate <=> 2-Isopropylmaleate + H2O (R04001, EC 4.2.1.33). Catalysed by 3-isopropylmalate/(R)-2-methylmalate dehydratase small subunit: TIA2EST2_06700.
- L-Leucine <=> 4-Methyl-2-oxopentanoate. L-Leucine + 2-Oxoglutarate <=> 4-Methyl-2-oxopentanoate + L-Glutamate (R01090, EC 2.6.1.42). Catalysed by branched-chain amino acid aminotransferase: TIA2EST2_06735.
